One subsystem of 355276.3 (emmamglass/PATHGENN), a genome-scale metabolic model of Leptospira borgpetersenii serovar Hardjo-bovis str. L550: 3 reactions and 2 genes.
The model file names no subsystems; reactions are grouped by the subsystem or pathway that their identifiers have in BiGG, VMH, KEGG or MetaCyc, so a group may be only a fragment of its pathway.
Gene identifiers with a prefix, such as lmay:DPV73_04530, appear to be sequence matches in KEGG and can belong to other species.

- (+)-7-Isojasmonic acid CoA + Acetyl-CoA <=> 3-Oxo-OPC4-CoA + CoA in the cytosol. rxn07689 (EC 2.3.1.16), encoded by lmay:DPV73_04530 or lbj:LBJ_1020.
- OPC6-CoA + Acetyl-CoA <=> 3-Oxo-OPC8-CoA + CoA in the cytosol. rxn07681 (EC 2.3.1.16), encoded by lmay:DPV73_04530 or lbj:LBJ_1020.
- OPC4-CoA + Acetyl-CoA <=> 3-Oxo-OPC6-CoA + CoA in the cytosol. rxn07685 (EC 2.3.1.16), encoded by lmay:DPV73_04530 or lbj:LBJ_1020.

Subsystem: alpha-Linolenic acid metabolism